One subsystem of workspaceWorkingMsiModel25Aug (franciscozorrilla/Chalmers-iGEM2018), a genome-scale metabolic model of an organism or community that the file does not name: 2 reactions.

1. Myrosinase formation
   26 Ala-tRNA(Ala) + 20 Arg-tRNA(Arg) + 31 Asn-tRNA(Asn) + 36 Asp-tRNA(Asp) + 2107 ATP + 11 Cys-tRNA(Cys) + 13 Gln-tRNA(Gln) + 24 Glu-tRNA(Glu) + 39 Gly-tRNA(Gly) + 2107 H2O + 15 His-tRNA(His) + 28 Ile-tRNA(Ile) + 44 Leu-tRNA(Leu) + 35 Lys-tRNA(Lys) + 10 Met-tRNA(Met) + 30 Phe-tRNA(Phe) + 28 Pro-tRNA(Pro) + 35 Ser-tRNA(Ser) + 31 Thr-tRNA(Thr) + 11 Trp-tRNA(Trp) + 36 Tyr-tRNA(Tyr) + 24 Val-tRNA(Val) → 2107 ADP + 2107 H+ + 2107 phosphate + 26 tRNA(Ala) + 20 tRNA(Arg) + 31 tRNA(Asn) + 36 tRNA(Asp) + 11 tRNA(Cys) + 13 tRNA(Gln) + 24 tRNA(Glu) + 39 tRNA(Gly) + 15 tRNA(His) + 28 tRNA(Ile) + 44 tRNA(Leu) + 35 tRNA(Lys) + 10 tRNA(Met) + 30 tRNA(Phe) + 28 tRNA(Pro) + 35 tRNA(Ser) + 31 tRNA(Thr) + 11 tRNA(Trp) + 36 tRNA(Tyr) + 24 tRNA(Val) + Myrosinase  (system)

Boundary reactions, system, leaves the system: Myrosinase.

Subsystem: Myrosinase